Path2Models BMID000000141959: D-Arginine and D-ornithine metabolism
Organism: Hyphomonas neptunium (strain ATCC 15444)
3 reactions and 1 gene.
The model assigns no subsystems; reactions are grouped by the KEGG pathway of their KEGG reaction, so a group may be only a fragment of its pathway. Arrows are two-way because the pipeline did not curate directions.

- D-argininium(1+) + a 2-oxocarboxylate ⇌ 5-guanidino-2-oxopentanoate + a D-amino acid in the intracellular. D-Arginine:2-oxoglutarate aminotransferase (EC 2.6.1.21), encoded by HNE_3117.
- D-ornithinium(1+) + a 2-oxocarboxylate ⇌ 5-amino-2-oxopentanoic acid zwitterion + a D-amino acid in the intracellular. D-Ornithine:2-oxoglutarate aminotransferase (EC 2.6.1.21), encoded by HNE_3117.
- NH4(+) + 5-amino-2-oxopentanoic acid zwitterion + hydrogen peroxide ⇌ D-ornithinium(1+) + H2O + dioxygen in the intracellular. D-Ornithine:oxygen oxidoreductase (deaminating) (EC 1.4.3.3), encoded by HNE_3117.